Glutathione metabolism in Weissella cibaria
Subsystem of KBase model GCF_001308145.2, a genome-scale metabolic model of Weissella cibaria. It holds 4 reactions and 5 genes.
The model file names no subsystems; reactions are grouped by the subsystem or pathway that their identifiers have in BiGG, VMH, KEGG or MetaCyc, so a group may be only a fragment of its pathway.

- H2O + Cys-Gly ⇌ Glycine + L-Cysteine in the cytosol. L-cysteinylglycine dipeptidase (EC 3.4.11.1, 3.4.11.2, 3.4.11.23), encoded by (AO080_RS09115 and AO080_RS00940) or AO080_RS04610. KEGG R00899.
- ATP + L-Glutamate + L-Cysteine → ADP + Phosphate + H+ + gamma-Glutamylcysteine in the cytosol. L-Glutamate:L-cysteine gamma-ligase (ADP-forming) (EC 6.3.2.2), encoded by AO080_RS02490. KEGG R00894.
- L-Glutamate + Cys-Gly → H2O + GSH in the cytosol. glutathione gamma-glutamylaminopeptidase (EC 2.3.2.2, 3.4.19.13), no gene assigned. KEGG R00494.
- H2O2 + 2 GSH → 2 H2O + Oxidized glutathione in the cytosol. Glutathione:hydrogen-peroxide oxidoreductase (EC 1.11.1.9), encoded by AO080_RS00355. KEGG R00274.